Reactions with no subsystem in Moorella thermoacetica ATCC 39073 (part 2 of 2)
Subsystem of KBase model GCF_000013105.1, a genome-scale metabolic model of Moorella thermoacetica ATCC 39073. It holds 212 reactions and 166 genes.

reaction | equation | compartment | EC | gene rule | PMID
10-methyl-3-oxo-dodecanoyl-ACP:NADP+ oxidoreductase | NADPH + H+ + 10-methyl-3-oxo-dodecanoyl-ACP <=> NADP + 10-methyl-3-hydroxy-dodecanoyl-ACP | cytosol | 1.1.1.0 | Moth_0239 and Moth_1258 and Moth_0948 | -
10-methyl-3-hydroxy-dodecanoyl-ACP hydro-lyase | 10-methyl-3-hydroxy-dodecanoyl-ACP => H2O + 10-methyl-trans-dodec-2-enoyl-ACP | cytosol | 4.2.1.0 | - | -
10-methyl-trans-dodec-2-enoyl-ACP:NAD+ oxidoreductase (A-specific) | NADH + H+ + 10-methyl-trans-dodec-2-enoyl-ACP => NAD + 10-methyl-dodecanoyl-ACP | cytosol | 1.3.1.0 | - | -
10-methyl-dodecanoyl-ACP:malonyl-[acyl-carrier-protein] C-acyltransferase (decarboxylating) | Malonyl-acyl-carrierprotein- + 10-methyl-dodecanoyl-ACP => CO2 + ACP + 12-methyl-3-oxo-tetra-decanoyl-ACP | cytosol | 2.3.1.0 | Moth_0945 and Moth_0950 | -
12-methyl-3-oxo-tetra-decanoyl-ACP:NADP+ oxidoreductase | NADPH + H+ + 12-methyl-3-oxo-tetra-decanoyl-ACP <=> NADP + 12-methyl-3-hydroxy-tetra-decanoyl-ACP | cytosol | 1.1.1.0 | Moth_0239 and Moth_1258 and Moth_0948 | -
12-methyl-3-hydroxy-tetra-decanoyl-ACP hydro-lyase | 12-methyl-3-hydroxy-tetra-decanoyl-ACP => H2O + 12-methyl-trans-tetra-dec-2-enoyl-ACP | cytosol | 4.2.1.0 | - | -
12-methyl-trans-tetra-dec-2-enoyl-ACP:NAD+ oxidoreductase (A-specific) | NADH + H+ + 12-methyl-trans-tetra-dec-2-enoyl-ACP => NAD + 12-methyl-tetra-decanoyl-ACP | cytosol | 1.3.1.0 | - | -
12-methyl-tetra-decanoyl-ACP:malonyl-[acyl-carrier-protein] C-acyltransferase (decarboxylating) | Malonyl-acyl-carrierprotein- + 12-methyl-tetra-decanoyl-ACP => CO2 + ACP + 14-methyl-3-oxo-hexa-decanoyl-ACP | cytosol | 2.3.1.0 | Moth_0945 and Moth_0950 | -
14-methyl-3-oxo-hexa-decanoyl-ACP:NADP+ oxidoreductase | NADPH + H+ + 14-methyl-3-oxo-hexa-decanoyl-ACP <=> NADP + 14-methyl-3-hydroxy-hexa-decanoyl-ACP | cytosol | 1.1.1.0 | Moth_0239 and Moth_1258 and Moth_0948 | -
14-methyl-3-hydroxy-hexa-decanoyl-ACP hydro-lyase | 14-methyl-3-hydroxy-hexa-decanoyl-ACP => H2O + 14-methyl-trans-hexa-dec-2-enoyl-ACP | cytosol | 4.2.1.0 | - | -
14-methyl-trans-hexa-dec-2-enoyl-ACP:NAD+ oxidoreductase (A-specific) | NADH + H+ + 14-methyl-trans-hexa-dec-2-enoyl-ACP => NAD + 14-methyl-hexa-decanoyl-ACP | cytosol | 1.3.1.0 | - | -
citrate hydroxymutase | Citrate <=> Isocitrate | cytosol | 4.2.1.3 | Moth_1882 | -
carbamate hydro-lyase | H2O + Cyanate => Carbamate | cytosol | 4.2.1.104 | Moth_2054 | -
DNA replication | => DNA replication | cytosol | - | Moth_0002 and Moth_1184 and Moth_1872 and Moth_0896 and Moth_1361 and Moth_0043 and Moth_0007 and Moth_1568 and Moth_0008 and Moth_0129 and Moth_0576 and Moth_0254 and Moth_2014 and Moth_1581 and Moth_0953 and Moth_0027 and Moth_0003 and Moth_1026 and Moth_2013 and Moth_1360 and Moth_0623 and Moth_0085 and Moth_1807 | -
aminopeptidase | H2O + gly-asp-L <=> Glycine + L-Aspartate | cytosol | 3.4.13.18 | Moth_2438 or (Moth_1539 and Moth_1771) | -
Gly-Phe aminopeptidase | H2O + Gly-Phe <=> Glycine + L-Phenylalanine | cytosol | 3.4.11.2 | Moth_2438 or (Moth_1539 and Moth_1771) | -
aminopeptidase | H2O + L-alanylglycine <=> Glycine + L-Alanine | cytosol | 3.4.13.18 | Moth_2438 or (Moth_1539 and Moth_1771) | -
Gly-Try aminopeptidase | H2O + Gly-Tyr <=> Glycine + L-Tyrosine | cytosol | 3.4.11.2 | Moth_2438 or (Moth_1539 and Moth_1771) | -
aminopeptidase | H2O + Gly-Gln <=> Glycine + L-Glutamine | cytosol | 3.4.13.18 | Moth_2438 or (Moth_1539 and Moth_1771) | -
Gly-Cys aminopeptidase | H2O + Gly-Cys <=> Glycine + L-Cysteine | cytosol | 3.4.11.2 | Moth_2438 or (Moth_1539 and Moth_1771) | -
methionyl aminopeptidase | H2O + gly-glu-L <=> L-Glutamate + Glycine | cytosol | - | Moth_2438 or (Moth_1539 and Moth_1771) | -
10-Formyltetrahydrofolate:L-glutamate ligase (ADP-forming) | ATP + L-Glutamate + 10-Formyltetrahydrofolate => ADP + Phosphate + H+ + 10-Formyl-THF-L-glutamate | cytosol | 6.3.2.12, 6.3.2.17 | Moth_0533 | -
methionyl aminopeptidase | H2O + ala-L-glu-L <=> L-Glutamate + L-Alanine | cytosol | - | Moth_2438 or (Moth_1539 and Moth_1771) | -
4-Hydroxy-L-glutamate:2-oxoglutarate aminotransferase | 2-Oxoglutarate + 4-Hydroxy-L-glutamate <=> L-Glutamate + 4-Hydroxy-2-oxoglutarate | cytosol | 2.6.1.23 | Moth_1188 and Moth_1490 and Moth_0017 | -
methionyl aminopeptidase | H2O + ala-L-Thr-L <=> L-Alanine + L-Threonine | cytosol | - | Moth_2438 or (Moth_1539 and Moth_1771) | -
aminopeptidase | H2O + Ala-Gln <=> L-Alanine + L-Glutamine | cytosol | 3.4.13.18 | Moth_2438 or (Moth_1539 and Moth_1771) | -
aminopeptidase | H2O + ala-L-asp-L <=> L-Alanine + L-Aspartate | cytosol | 3.4.13.18 | Moth_2438 or (Moth_1539 and Moth_1771) | -
aminopeptidase | H2O + Ala-His <=> L-Alanine + L-Histidine | cytosol | 3.4.13.18 | Moth_2438 or (Moth_1539 and Moth_1771) | -
methionyl aminopeptidase | H2O + H+ + met-L-ala-L <=> L-Alanine + L-Methionine | cytosol | - | Moth_2438 or (Moth_1539 and Moth_1771) | -
aminopeptidase | H2O + Gly-Met <=> Glycine + L-Methionine | cytosol | 3.4.13.18 | Moth_2438 or (Moth_1539 and Moth_1771) | -
Gly-Leu aminopeptidase | H2O + Gly-Leu <=> Glycine + L-Leucine | cytosol | 3.4.11.2 | Moth_2438 or (Moth_1539 and Moth_1771) | -
methionyl aminopeptidase | H2O + gly-asn-L <=> Glycine + L-Asparagine | cytosol | - | Moth_2438 or (Moth_1539 and Moth_1771) | -
isopentadecanoyl-lipoteichoic acid synthesis (n=24), linked, glucose substituted | 24 UDP-glucose + Isopentadecanoyllipoteichoic acid (n=24), linked, unsubstituted <=> 24 UDP + Isopentadecanoyllipoteichoic acid (n=24), linked, glucose substituted | cytosol | 2.4.1.52 | Moth_0215 | -
4-methyl-pentanoyl-ACP:malonyl-[acyl-carrier-protein] C-acyltransferase (decarboxylating) | Malonyl-acyl-carrierprotein- + 4-methyl-pentanoyl-ACP => CO2 + ACP + 6-methyl-3-oxo-heptanoyl-ACP | cytosol | 2.3.1.0 | Moth_0945 and Moth_0950 | -
6-methyl-3-oxo-heptanoyl-ACP:NADP+ oxidoreductase | NADPH + H+ + 6-methyl-3-oxo-heptanoyl-ACP <=> NADP + 6-methyl-3-hydroxy-heptanoyl-ACP | cytosol | 1.1.1.0 | Moth_0239 and Moth_1258 and Moth_0948 | -
NAD kinase (dTTP) | NAD + TTP <=> NADP + H+ + dTDP | cytosol | 2.7.1.23 | Moth_1509 | -
palmitoyl-lipoteichoic acid synthesis (n=24), linked, N-acetylglucosamine substituted | 24 UDP-N-acetylglucosamine + Palmitoyllipoteichoic acid (n=24), linked, unsubstituted <=> 24 UDP + Palmitoyllipoteichoic acid (n=24), linked, N-acetyl-D-glucosamine | cytosol | 2.7.8.- | Moth_0218 | -
methionyl aminopeptidase | H2O + gly-pro-L => Glycine + L-Proline | cytosol | - | Moth_2438 or (Moth_1539 and Moth_1771) | -
FACOAL150(anteiso) | ATP + CoA + fa4 => PPi + AMP + fa4coa | cytosol | 6.2.1.3 | Moth_0503 and Moth_1261 | -
6-methyl-heptanoyl-ACP:malonyl-[acyl-carrier-protein] C-acyltransferase (decarboxylating) | Malonyl-acyl-carrierprotein- + 6-methyl-heptanoyl-ACP => CO2 + ACP + 8-methyl-3-oxo-nonanoyl-ACP | cytosol | 2.3.1.0 | Moth_0945 and Moth_0950 | -
8-methyl-3-oxo-nonanoyl-ACP:NADP+ oxidoreductase | NADPH + H+ + 8-methyl-3-oxo-nonanoyl-ACP <=> NADP + 8-methyl-3-hydroxy-nonanoyl-ACP | cytosol | 1.1.1.0 | Moth_0239 and Moth_1258 and Moth_0948 | -
pyruvate ferredoxin oxidoreductase | CO2 + Acetyl-CoA + H+ + Reducedferredoxin <=> CoA + Pyruvate + Oxidizedferredoxin | cytosol | 1.2.7.1 | (Moth_1924 and Moth_1593 and Moth_0376) or (Moth_1591 and Moth_1921 and Moth_0379) or (Moth_0378 and Moth_1922 and Moth_1592) or (Moth_1593 and Moth_1923) or Moth_0064 | -
2-Acetolactate pyruvate-lyase (carboxylating) | TPP + ALCTT <=> Pyruvate + 2-Hydroxyethyl-ThPP | cytosol | 2.2.1.6 | Moth_2256 and Moth_2257 and Moth_2258 | -
(S)-2-Aceto-2-hydroxybutanoate pyruvate-lyase (carboxylating) | 2-Oxobutyrate + 2-Hydroxyethyl-ThPP <=> TPP + 2-Aceto-2-hydroxybutanoate | cytosol | 2.2.1.6 | Moth_2256 and Moth_2257 and Moth_2258 | -
anteisopentadecanoyl-lipoteichoic acid synthesis (n=24), linked, N-acetylglucosamine substituted | 24 UDP-N-acetylglucosamine + Anteisopentadecanoyllipoteichoic acid (n=24), linked, unsubstituted <=> 24 UDP + Anteisopentadecanoyllipoteichoic acid (n=24), linked, N-acetyl-D-glucosamine | cytosol | 2.7.8.- | Moth_0218 | -
NCAIR synthetase and NCAIR mutase | ATP + H2CO3 + AIR => ADP + Phosphate + H+ + 5'-Phosphoribosyl-4-carboxy-5-aminoimidazole | cytosol | - | Moth_2053 | -
4-amino-5-hydroxymethyl-2-methylpyrimidine synthetase | H2O + AIR <=> 0.5 O2 + Phosphate + H+ + Glycolaldehyde + Toxopyrimidine | cytosol | - | Moth_1401 and Moth_1722 and Moth_1723 | -
Acetyl-CoA:carbon-dioxide ligase (ADP-forming) | Acetyl-CoA + Carboxybiotin-carboxyl-carrier protein => Malonyl-CoA + Holo-[carboxylase] | cytosol | 6.4.1.2 | Moth_1156 | -
guanylate kinase (GMP:dATP) | H+ + dATP + GMP <=> GDP + dADP | cytosol | - | Moth_2099 | -
RNA transcription | => RNA transcription | cytosol | - | Moth_2431 and Moth_1047 and Moth_2467 and Moth_2523 and Moth_0970 and Moth_1363 and Moth_0951 and Moth_2468 and Moth_0624 | -
aminopeptidase | H2O + Ala-Leu => L-Alanine + L-Leucine | cytosol | 3.4.13.18 | Moth_2438 or (Moth_1539 and Moth_1771) | -
myristoyl-lipoteichoic acid synthesis (n=24), linked, glucose substituted | 24 UDP-glucose + Myristoyllipoteichoic acid (n=24), linked, unsubstituted <=> 24 UDP + Myristoyllipoteichoic acid (n=24), linked, glucose substituted | cytosol | 2.4.1.52 | Moth_0215 | -
FACOAL170(anteiso) | ATP + CoA + fa12 => PPi + AMP + fa12coa | cytosol | 6.2.1.3 | Moth_0503 and Moth_1261 | -
Protein biosynthesis | => Protein biosynthesis | cytosol | - | Moth_0898 and Moth_1677 and Moth_2446 and Moth_2447 and Moth_2445 and Moth_2465 and Moth_2452 and Moth_2410 and Moth_1757 and Moth_2424 and Moth_2464 and Moth_2444 and Moth_0942 and Moth_0577 and Moth_1676 and Moth_0130 and Moth_2434 and Moth_2461 and Moth_2460 and Moth_0863 and Moth_1055 and Moth_2425 and Moth_1759 and Moth_1751 and Moth_2454 and Moth_0920 and Moth_2453 and Moth_1750 and Moth_2399 and Moth_2433 and Moth_0557 and Moth_0021 and Moth_1644 and Moth_2470 and Moth_2484 and Moth_0590 and Moth_2435 and Moth_0001 and Moth_2457 and Moth_2471 and Moth_0152 and Moth_2475 and Moth_2449 and Moth_2459 and Moth_2458 and Moth_2450 and Moth_0971 and Moth_1756 and Moth_0568 and Moth_1919 and Moth_2432 and Moth_0132 and Moth_0048 and Moth_0967 and Moth_2455 and Moth_2009 and Moth_2456 and Moth_0532 and Moth_0104 and Moth_2469 and Moth_1132 and Moth_1032 and Moth_2441 and Moth_0604 and Moth_2430 and Moth_2443 and Moth_2442 and Moth_2010 and Moth_0559 and Moth_2448 and Moth_2008 and Moth_2451 and Moth_1709 and Moth_0128 and Moth_0603 | -
12-methyl-tridecanoyl-ACP:malonyl-[acyl-carrier-protein] C-acyltransferase (decarboxylating) | Malonyl-acyl-carrierprotein- + 12-methyl-tridecanoyl-ACP => CO2 + ACP + 14-methyl-3-oxo-pentadecanoyl-ACP | cytosol | 2.3.1.0 | Moth_0945 and Moth_0950 | -
14-methyl-3-oxo-pentadecanoyl-ACP:NADP+ oxidoreductase | NADPH + H+ + 14-methyl-3-oxo-pentadecanoyl-ACP <=> NADP + 14-methyl-3-hydroxy-pentadecanoyl-ACP | cytosol | 1.1.1.0 | Moth_0239 and Moth_1258 and Moth_0948 | -
anteisopentadecanoyl-lipoteichoic acid synthesis (n=24), linked, glucose substituted | 24 UDP-glucose + Anteisopentadecanoyllipoteichoic acid (n=24), linked, unsubstituted <=> 24 UDP + Anteisopentadecanoyllipoteichoic acid (n=24), linked, glucose substituted | cytosol | 2.4.1.52 | Moth_0215 | -
2-Acetolactate methylmutase | ALCTT <=> 2-Oxo-3-hydroxyisovalerate | cytosol | 5.4.99.3 | Moth_1350 | -
3-Oxooctodecanoyl-ACP:malonyl-[acyl-carrier-protein] C-acyltransferase (decarboxylating) | hexadecanoyl-acp + Malonyl-acyl-carrierprotein- => CO2 + ACP + 3-Oxooctodecanoyl-ACP | cytosol | 2.3.1.0 | Moth_0945 and Moth_0950 | -
3-Hydroxyoctodecanoyl-ACP:NADP+ oxidoreductase | NADPH + H+ + 3-Oxooctodecanoyl-ACP <=> NADP + 3-Hydroxyoctodecanoyl-ACP | cytosol | 1.1.1.0 | Moth_0239 and Moth_1258 and Moth_0948 | -
isopentadecanoyl-lipoteichoic acid synthesis (n=24), linked, N-acetylglucosamine substituted | 24 UDP-N-acetylglucosamine + Isopentadecanoyllipoteichoic acid (n=24), linked, unsubstituted <=> 24 UDP + Isopentadecanoyllipoteichoic acid (n=24), linked, N-acetyl-D-glucosamine | cytosol | 2.7.8.- | Moth_0218 | -
rxn04132 | H2O + 5-Hydroxyisourate => CO2 + H+ + (R)-Allantoin | cytosol | - | - | -
D-glucose aldose-ketose-isomerase | D-Glucose <=> D-Fructose | cytosol | 5.3.1.5 | Moth_2026 | -
ATP:D-fructose 6-phosphotransferase | ATP + D-Fructose <=> ADP + H+ + D-fructose-6-phosphate | cytosol | 2.7.1.1, 2.7.1.4 | Moth_0615 | -
D-glucose-6-phosphate aldose-ketose-isomerase | D-glucose-6-phosphate <=> D-fructose-6-phosphate | cytosol | 5.3.1.9 | Moth_0610 or Moth_0508 | -
FACOAL140(ISO) | ATP + CoA + fa1 => PPi + AMP + fa1coa | cytosol | 6.2.1.3 | Moth_0503 and Moth_1261 | -
isotetradecanoyl-lipoteichoic acid synthesis (n=24), linked, glucose substituted | 24 UDP-glucose + Isotetradecanoyllipoteichoic acid (n=24), linked, unsubstituted <=> 24 UDP + Isotetradecanoyllipoteichoic acid (n=24), linked, glucose substituted | cytosol | 2.4.1.52 | Moth_0215 | -
glycerol-3-phosphate: acyl-coa acyltransferase (16:0) | H+ + Glycerol-3-phosphate + Palmitoyl-CoA => CoA + 1-hexadecanoyl-sn-glycerol 3-phosphate | cytosol | 2.3.1.15 | Moth_0944 and Moth_1217 and Moth_1321 | -
palmitoyl-1-acylglycerol-3-phosphate O-acyltransferase | Palmitoyl-CoA + 1-hexadecanoyl-sn-glycerol 3-phosphate => CoA + 1,2-dihexadecanoyl-sn-glycerol 3-phosphate | cytosol | 2.3.1.51 | Moth_1330 | -
FACOAL170(ISO) | ATP + CoA + fa11 => PPi + AMP + fa11coa | cytosol | 6.2.1.3 | Moth_0503 and Moth_1261 | -
isohexadecanoyl-lipoteichoic acid synthesis (n=24), linked, glucose substituted | 24 UDP-glucose + Isohexadecanoyllipoteichoic acid (n=24), linked, unsubstituted <=> 24 UDP + Isohexadecanoyllipoteichoic acid (n=24), linked, glucose substituted | cytosol | 2.4.1.52 | Moth_0215 | -
FACOAL150(ISO) | ATP + CoA + fa3 => PPi + AMP + fa3coa | cytosol | 6.2.1.3 | Moth_0503 and Moth_1261 | -
Dihydrolipoamide:NAD+ oxidoreductase | NAD + Dihydrolipoamide <=> NADH + H+ + Lipoamide | cytosol | 1.8.1.4 | Moth_1763 | -
isohexadecanoyl-lipoteichoic acid synthesis (n=24), linked, N-acetylglucosamine substituted | 24 UDP-N-acetylglucosamine + Isohexadecanoyllipoteichoic acid (n=24), linked, unsubstituted <=> 24 UDP + Isohexadecanoyllipoteichoic acid (n=24), linked, N-acetyl-D-glucosamine | cytosol | 2.7.8.- | Moth_0218 | -
1,4-alpha-glucan-branching enzyme | Phosphate + Glycogen <=> Glucose-1-phosphate + glycogen(n-1) | cytosol | - | Moth_1852 | -
rxn04133 | H2O + 5-Hydroxyisourate => CO2 + H+ + Allantoin | cytosol | - | - | -
Acetamide amidohydrolase | H2O + Acetamide => NH3 + Acetate | cytosol | 3.5.1.4 | Moth_2086 | -
8-methyl-nonanoyl-ACP:malonyl-[acyl-carrier-protein] C-acyltransferase (decarboxylating) | Malonyl-acyl-carrierprotein- + 8-methyl-nonanoyl-ACP => CO2 + ACP + 10-methyl-3-oxo-undecanoyl-ACP | cytosol | 2.3.1.0 | Moth_0945 and Moth_0950 | -
10-methyl-3-oxo-undecanoyl-ACP:NADP+ oxidoreductase | NADPH + H+ + 10-methyl-3-oxo-undecanoyl-ACP <=> NADP + 10-methyl-3-hydroxy-undecanoyl-ACP | cytosol | 1.1.1.0 | Moth_0239 and Moth_1258 and Moth_0948 | -
hydrogen peroxide reductase (thioredoxin) | H2O2 + trdrd => 2 H2O + trdox | cytosol | 1.11.1.- | Moth_0927 and Moth_1673 | -
myristoyl-lipoteichoic acid synthesis (n=24), linked, N-acetylglucosamine substituted | 24 UDP-N-acetylglucosamine + Myristoyllipoteichoic acid (n=24), linked, unsubstituted <=> 24 UDP + Myristoyllipoteichoic acid (n=24), linked, N-acetyl-D-glucosamine | cytosol | 2.7.8.- | Moth_0218 | -
Cystathionine L-homocysteine-lyase (deaminating) | H2O + Cystathionine => NH3 + Pyruvate + Homocysteine | cytosol | 4.4.1.8 | Moth_1990 | -
isotetradecanoyl-lipoteichoic acid synthesis (n=24), linked, N-acetylglucosamine substituted | 24 UDP-N-acetylglucosamine + Isotetradecanoyllipoteichoic acid (n=24), linked, unsubstituted <=> 24 UDP + Isotetradecanoyllipoteichoic acid (n=24), linked, N-acetyl-D-glucosamine | cytosol | 2.7.8.- | Moth_0218 | -
10-methyl-undecanoyl-ACP:malonyl-[acyl-carrier-protein] C-acyltransferase (decarboxylating) | Malonyl-acyl-carrierprotein- + 10-methyl-undecanoyl-ACP => CO2 + ACP + 12-methyl-3-oxo-tridecanoyl-ACP | cytosol | 2.3.1.0 | Moth_0945 and Moth_0950 | -
12-methyl-3-oxo-tridecanoyl-ACP:NADP+ oxidoreductase | NADPH + H+ + 12-methyl-3-oxo-tridecanoyl-ACP <=> NADP + 12-methyl-3-hydroxy-tridecanoyl-ACP | cytosol | 1.1.1.0 | Moth_0239 and Moth_1258 and Moth_0948 | -
isoheptadecanoyl-UDP-glucosyltransferase (monoglucosyl) | UDP-glucose + 1,2-Diisoheptadecanoyl-sn-glycerol => UDP + Monoglucosyl-1,2 diisoheptadecanoylglycerol | cytosol | - | - | -
isoheptadecanoyl-UDP-glucosyltransferase (diglucosyl) | UDP-glucose + Monoglucosyl-1,2 diisoheptadecanoylglycerol => UDP + Diglucosyl-1,2 diisoheptadecanoylglycerol | cytosol | - | - | -
isoheptadecanoyl-lipoteichoic acid synthesis (n=24), linked, unsubstituted | 24 CDPglycerol + Diglucosyl-1,2 diisoheptadecanoylglycerol => 24 CMP + 24 H+ + Isoheptadecanoyllipoteichoic acid (n=24), linked, unsubstituted | cytosol | 2.7.8.12 | - | -
isoheptadecanoyl-lipoteichoic acid synthesis (n=24), linked, N-acetylglucosamine substituted | 24 UDP-N-acetylglucosamine + Isoheptadecanoyllipoteichoic acid (n=24), linked, unsubstituted <=> 24 UDP + Isoheptadecanoyllipoteichoic acid (n=24), linked, N-acetyl-D-glucosamine | cytosol | 2.7.8.- | Moth_0218 | -
isoheptadecanoyl-lipoteichoic acid synthesis (n=24), linked, glucose substituted | 24 UDP-glucose + Isoheptadecanoyllipoteichoic acid (n=24), linked, unsubstituted <=> 24 UDP + Isoheptadecanoyllipoteichoic acid (n=24), linked, glucose substituted | cytosol | 2.4.1.52 | Moth_0215 | -
isoheptadecanoyl-lipoteichoic acid synthesis (n=24), unlinked, D-alanine substituted | 24 ATP + 24 D-Alanine + Isoheptadecanoyllipoteichoic acid (n=24), linked, unsubstituted => 24 PPi + 24 AMP + 48 H+ + Isoheptadecanoyllipoteichoic acid (n=24), linked, D-alanine substituted | cytosol | - | - | -
rxn12008 | Isopentenyldiphosphate + all-trans-Heptaprenyl diphosphate => PPi + H+ + Farnesylfarnesylgeraniol | cytosol | 2.5.1.- | - | -
menaquinone biosynthesis protein-related | 2-Oxoglutarate + H+ + Isochorismate => CO2 + Pyruvate + SHCHC | cytosol | 2.5.1.64, 4.1.1.71, 4.1.3.- | - | -
TECA4S | H2O + 30 UDP-glucose + 30 UDP-N-acetyl-D-galactosamine => 30 UDP + 30 H+ + 30 UMP + tcam | cytosol | - | - | -
stearoyl-UDP-glucosyltransferase (monoglucosyl) | UDP-glucose + 1,2-Diacyl-sn-glycerol dioctadecanoyl => UDP + Monoglucosyl-1,2 distearoylglycerol | cytosol | - | - | -
stearoyl-UDP-glucosyltransferase (diglucosyl) | UDP-glucose + Monoglucosyl-1,2 distearoylglycerol => UDP + Diglucosyl-1,2 distearoylglycerol | cytosol | - | - | -
stearoyl-lipoteichoic acid synthesis (n=24), linked, unsubstituted | 24 CDPglycerol + Diglucosyl-1,2 distearoylglycerol => 24 CMP + 24 H+ + Stearoyllipoteichoic acid (n=24), linked, unsubstituted | cytosol | 2.7.8.12 | - | -
stearoyl-lipoteichoic acid synthesis (n=24), linked, N-acetylglucosamine substituted | 24 UDP-N-acetylglucosamine + Stearoyllipoteichoic acid (n=24), linked, unsubstituted <=> 24 UDP + Stearoyllipoteichoic acid (n=24), linked, N-acetyl-D-glucosamine | cytosol | 2.7.8.- | Moth_0218 | -
stearoyl-lipoteichoic acid synthesis (n=24), linked, glucose substituted | 24 UDP-glucose + Stearoyllipoteichoic acid (n=24), linked, unsubstituted <=> 24 UDP + Stearoyllipoteichoic acid (n=24), linked, glucose substituted | cytosol | 2.4.1.52 | Moth_0215 | -
stearoyl-lipoteichoic acid synthesis (n=24), unlinked, D-alanine substituted | 24 ATP + 24 D-Alanine + Stearoyllipoteichoic acid (n=24), linked, unsubstituted => 24 PPi + 24 AMP + 48 H+ + Stearoyllipoteichoic acid (n=24), linked, D-alanine substituted | cytosol | - | - | -
Adenosine 3',5'-bisphosphate 3'-phosphohydrolase | H2O + Adenosine 3-5-bisphosphate => Phosphate + AMP | cytosol | 3.1.3.7 | - | -
CDP-glycerol:poly(glycerophosphate) glycerophosphotransferase | 45 CDPglycerol + N-Acetyl-beta-D-mannosaminyl-1,4-N-acetyl-D- glucosaminyldiphosphoundecaprenol => 45 CMP + 45 H+ + Prenol-45n teichoic acid | cytosol | 2.7.8.12 | - | -
Poly(glycerol-phosphate) alpha-glucosyltransferase | 45 UDP-glucose + Prenol-45n teichoic acid <=> 45 UDP + Prenol-45n teichoic acid-glucose substituted | cytosol | 2.4.1.52 | Moth_0215 | -
D-alanine-poly(phosphoribitol) ligase | 45 ATP + 45 D-Alanine + Prenol-45n teichoic acid => 45 PPi + 45 AMP + 90 H+ + Prenol-45n teichoic acid-alanine substituted | cytosol | 6.1.1.13 | - | -
2-octaprenyl-6-methoxyphenol hydroxylase | O2 + 2-Octaprenyl-6-methoxyphenol => H2O + 2-Octaprenyl-6-methoxy-1,4-benzoquinone | cytosol | - | - | -
stearoyl-cardiolipin synthase | 2 Phosphatidylglycerol dioctadecanoyl => Glycerol + Stearoylcardiolipin (B. subtilis) | cytosol | - | - | -
2-octaprenylphenol hydroxylase | O2 + 2 2-Octaprenylphenol => 2 2-Octaprenyl-6-hydroxyphenol | cytosol | - | - | -
anteisoheptadecanoyl-UDP-glucosyltransferase (monoglucosyl) | UDP-glucose + 1,2-Dianteisoheptadecanoyl-sn-glycerol => UDP + Monoglucosyl-1,2 dianteisoheptadecanoylglycerol | cytosol | - | - | -
anteisoheptadecanoyl-UDP-glucosyltransferase (diglucosyl) | UDP-glucose + Monoglucosyl-1,2 dianteisoheptadecanoylglycerol => UDP + Diglucosyl-1,2 dianteisoheptadecanoylglycerol | cytosol | - | - | -
anteisoheptadecanoyl-lipoteichoic acid synthesis (n=24), linked, unsubstituted | 24 CDPglycerol + Diglucosyl-1,2 dianteisoheptadecanoylglycerol => 24 CMP + 24 H+ + Anteisoheptadecanoyllipoteichoic acid (n=24), linked, unsubstituted | cytosol | 2.7.8.12 | - | -
anteisoheptadecanoyl-lipoteichoic acid synthesis (n=24), linked, N-acetylglucosamine substituted | 24 UDP-N-acetylglucosamine + Anteisoheptadecanoyllipoteichoic acid (n=24), linked, unsubstituted <=> 24 UDP + Anteisoheptadecanoyllipoteichoic acid (n=24), linked, N-acetyl-D-glucosamine | cytosol | 2.7.8.- | Moth_0218 | -
anteisoheptadecanoyl-lipoteichoic acid synthesis (n=24), linked, glucose substituted | 24 UDP-glucose + Anteisoheptadecanoyllipoteichoic acid (n=24), linked, unsubstituted <=> 24 UDP + Anteisoheptadecanoyllipoteichoic acid (n=24), linked, glucose substituted | cytosol | 2.4.1.52 | Moth_0215 | -
anteisoheptadecanoyl-lipoteichoic acid synthesis (n=24), unlinked, D-alanine substituted | 24 ATP + 24 D-Alanine + Anteisoheptadecanoyllipoteichoic acid (n=24), linked, unsubstituted => 24 PPi + 24 AMP + 48 H+ + Anteisoheptadecanoyllipoteichoic acid (n=24), linked, D-alanine substituted | cytosol | - | - | -
S-Adenosyl-L-methionine hydrolase | H+ + 5-Methylthioadenosine + L-Homoserine => H2O + S-Adenosyl-L-methionine | cytosol | 3.3.1.2 | - | -